One subsystem of Path2Models BMID000000141121, a genome-scale metabolic model of Klebsiella variicola (strain At-22): 71 reactions and 138 genes.
The model assigns no subsystems; reactions are grouped by the KEGG pathway of their KEGG reaction, so a group may be only a fragment of its pathway. Arrows are two-way because the pipeline did not curate directions.

1. L-Glutamate:ammonia ligase (ADP-forming), EC 6.3.1.2
   H(+) + L-glutamine zwitterion + ADP + phosphate <-> NH4(+) + ATP + L-glutamate  (intracellular)
   Genes: Kvar_5045 or Kvar_2698 or MetaCyc_GHXG_5154_MONOMER

2. L-glutamate:NAD+ oxidoreductase (deaminating), EC 1.4.1.2, 1.4.1.3, 1.4.1.4
   H2O + NAD(+) + L-glutamate <-> H(+) + NADH(2-) + NH4(+) + 2-oxoglutarate  (intracellular)
   Genes: Kvar_2867 or Kvar_4117 or Kvar_3104 or Kvar_0474 or Kvar_0475 or Kvar_1674 or Kvar_3162 or Kvar_3421 or Kvar_4111

3. L-Glutamate:NADP+ oxidoreductase (deaminating), EC 1.4.1.13, 1.4.1.2, 1.4.1.3, 1.4.1.4
   H2O + NADP(+) + L-glutamate <-> H(+) + NH4(+) + 2-oxoglutarate + NADPH  (intracellular)
   Genes: Kvar_2867 or Kvar_4117 or Kvar_3104 or Kvar_0474 or Kvar_0475 or Kvar_1674 or Kvar_3162 or Kvar_3421 or Kvar_4111 or MetaCyc_GHXG_480_MONOMER or MetaCyc_GHXG_1279_MONOMER or MetaCyc_GHXG_3151_MONOMER

4. N2-Acetyl-L-ornithine:2-oxoglutarate aminotransferase, EC 2.6.1.11
   2-oxoglutarate + N(2)-acetyl-L-ornithine zwitterion <-> 2-acetamido-5-oxopentanoate + L-glutamate  (intracellular)
   Genes: Kvar_0356 or MetaCyc_GHXG_357_MONOMER

5. N-acetyl-L-glutamate-5-semialdehyde:NADP+ 5-oxidoreductase (phosphrylating), EC 1.2.1.38
   H(+) + N-acetyl-L-gamma-glutamyl phosphate(3-) + NADPH <-> 2-acetamido-5-oxopentanoate + NADP(+) + phosphate  (intracellular)
   Genes: Kvar_4974 or MetaCyc_GHXG_5083_MONOMER

6. (S)-1-pyrroline-5-carboxylate:NADP+ oxidoreductase, EC 1.5.1.12
   2 H2O + (S)-1-pyrroline-5-carboxylate + NADP(+) <-> H(+) + NADPH + L-glutamate  (intracellular)
   Genes: Kvar_3338 or MetaCyc_GHXG_3387_MONOMER

7. L-Glutamine amidohydrolase, EC 1.4.1.13, 1.4.7.1, 3.5.1.2, 3.5.1.38, 4.3.3.6, 6.3.5.4, 6.3.5.5
   H2O + L-glutamine zwitterion <-> NH4(+) + L-glutamate  (intracellular)
   Genes: Kvar_2698 or Kvar_5045 or MetaCyc_GHXG_480_MONOMER or MetaCyc_GHXG_1279_MONOMER or MetaCyc_GHXG_3735_MONOMER or MetaCyc_GHXG_4422_MONOMER or MetaCyc_GHXG_4423_MONOMER or MetaCyc_GHXG_481_MONOMER or MetaCyc_GHXG_2745_MONOMER

8. (S)-1-pyrroline-5-carboxylate:NAD+ oxidoreductase, EC 1.5.1.-, 1.5.1.12
   2 H2O + (S)-1-pyrroline-5-carboxylate + NAD(+) <-> H(+) + NADH(2-) + L-glutamate  (intracellular)
   Genes: Kvar_3338

9. acetyl-CoA:L-glutamate N-acetyltransferase, EC 2.1.4.1, 2.3.1.1
   H(+) + CoA + N-acetyl-L-glutamate(2-) <-> acetyl-CoA(4-) + L-glutamate  (intracellular)
   Genes: Kvar_0844 or MetaCyc_GHXG_858_MONOMER

10. acetyl-CoA:putrescine N-acetyltransferase, EC 2.3.1.57
   H(+) + N-acetylputrescinium + CoA <-> putrescine + acetyl-CoA(4-)  (intracellular)
   Genes: Kvar_2774 or MetaCyc_GHXG_2821_MONOMER

11. S-adenosylmethioninamine:putrescine 3-aminopropyltransferase, EC 2.5.1.16
   H(+) + spermidine(3+) + 5'-S-methyl-5'-thioadenosine <-> putrescine + S-adenosylmethioninaminium  (intracellular)
   Genes: Kvar_4255 or MetaCyc_GHXG_4329_MONOMER

12. S-adenosyl-L-methionine carboxy-lyase [(5-deoxy-5-adenosyl)(3-aminopropyl)methylsulfonium-forming], EC 4.1.1.50
   H(+) + S-adenosyl-L-methionine <-> CO(2) + S-adenosylmethioninaminium  (intracellular)
   Genes: Kvar_4256 or MetaCyc_GHXG_4330_MONOMER

13. S-adenosylmethioninamine:spermidine 3-aminopropyltransferase, EC 2.5.1.16, 2.5.1.22
   H(+) + 5'-S-methyl-5'-thioadenosine + spermine(4+) <-> spermidine(3+) + S-adenosylmethioninaminium  (intracellular)
   Genes: Kvar_4255

14. Urea amidohydrolase, EC 3.5.1.5
   2 H(+) + urea + H2O <-> CO(2) + 2 NH4(+)  (intracellular)
   Genes: Kvar_0628 or Kvar_0629 or Kvar_0630 or MetaCyc_GHXG_638_MONOMER or MetaCyc_GHXG_639_MONOMER or MetaCyc_GHXG_640_MONOMER

15. L-arginine carboxy-lyase (agmatine-forming), EC 4.1.1.19
   H(+) + L-argininium(1+) <-> CO(2) + agmatinium(2+)  (intracellular)
   Genes: Kvar_0707 or MetaCyc_GHXG_718_MONOMER

16. Agmatine amidinohydrolase, EC 3.5.3.11
   H2O + agmatinium(2+) <-> urea + putrescine  (intracellular)
   Genes: Kvar_0708 or MetaCyc_GHXG_719_MONOMER or MetaCyc_GHXG_1116_MONOMER or MetaCyc_GHXG_3374_MONOMER

17. L-ornithine carboxy-lyase (putrescine-forming), EC 4.1.1.17
   H(+) + L-ornithinium(1+) <-> putrescine + CO(2)  (intracellular)
   Genes: Kvar_0684 or MetaCyc_GHXG_695_MONOMER

18. N2-succinyl-L-arginine iminohydrolase (decarboxylating), EC 2.6.1.69, 3.5.3.23
   2 H(+) + N(2)-(3-carboxylatopropionyl)-L-arginine(1-) + 2 H2O <-> N(2)-succinyl-L-ornithinate(1-) + CO(2) + 2 NH4(+)  (intracellular)
   Genes: Kvar_2863 or Kvar_3090 or MetaCyc_GHXG_2910_MONOMER or MetaCyc_GHXG_3137_MONOMER

19. urea-1-carboxylate amidohydrolase, EC 3.5.1.54
   3 H(+) + urea-1-carboxylate + H2O <-> 2 CO(2) + 2 NH4(+)  (intracellular)
   Genes: Kvar_2573 or MetaCyc_GHXG_2620_MONOMER or MetaCyc_GHXG_3706_MONOMER or MetaCyc_GHXG_4181_MONOMER

20. ATP:carbamate phosphotransferase, EC 2.7.2.2
   2 H(+) + carbamoyl phosphate(2-) + ADP <-> CO(2) + NH4(+) + ATP  (intracellular)

21. Carbon-dioxide:ammonia ligase (ADP-forming,carbamate-phosphorylating), EC 6.3.4.16
   3 H(+) + carbamoyl phosphate(2-) + 2 ADP + phosphate <-> CO(2) + NH4(+) + H2O + 2 ATP  (intracellular)
   Genes: MetaCyc_GHXG_4422_MONOMER or MetaCyc_GHXG_4423_MONOMER

22. L-Arginine:oxygen 2-oxidoreductase (decarboxylating), EC 1.13.12.1
   dioxygen + L-argininium(1+) <-> CO(2) + H2O + 4-guanidiniumylbutanamide(1+)  (intracellular)
   Genes: MetaCyc_GHXG_718_MONOMER

23. 4-Guanidinobutanamide amidohydrolase, EC 3.5.1.4
   H2O + 4-guanidiniumylbutanamide(1+) <-> 4-guanidinobutanoic acid zwitterion + NH4(+)  (intracellular)
   Genes: Kvar_2627 or Kvar_3224 or MetaCyc_GHXG_2674_MONOMER or MetaCyc_GHXG_3271_MONOMER or MetaCyc_GHXG_2589_MONOMER

24. R07415, EC 1.4.3.-
   gamma-L-glutamylputrescinium(1+) + H2O + dioxygen <-> gamma-glutamyl-gamma-aminobutyraldehyde + NH4(+) + hydrogen peroxide  (intracellular)
   Genes: Kvar_3362 or Kvar_3838 or MetaCyc_GHXG_3411_MONOMER

25. R07417, EC 1.2.1.-
   H(+) + H(+) + NADH(2-) + 4-(L-gamma-glutamylamino)butanoate <-> gamma-glutamyl-gamma-aminobutyraldehyde + H2O + NAD(+)  (intracellular)
   Genes: Kvar_3361

26. R07418, EC 1.2.1.-
   2 H(+) + 4-(L-gamma-glutamylamino)butanoate + NADPH <-> gamma-glutamyl-gamma-aminobutyraldehyde + H2O + NADP(+)  (intracellular)
   Genes: Kvar_3361 or MetaCyc_GHXG_3410_MONOMER

27. L-Proline:NADP+ 5-oxidoreductase, EC 1.5.1.2
   2 H(+) + (S)-1-pyrroline-5-carboxylate + NADPH <-> L-proline + NADP(+)  (intracellular)
   Genes: Kvar_1434 or Kvar_4052 or Kvar_3338 or MetaCyc_GHXG_1467_MONOMER or MetaCyc_GHXG_4118_MONOMER

28. trans-4-Hydroxy-L-proline:NADP+ 5-oxidoreductase, EC 1.5.1.12, 1.5.1.2
   H(+) + H(+) + NADPH + 1-pyrroline-3-hydroxy-5-carboxylate <-> NADP(+) + trans-4-hydroxy-L-proline zwitterion  (intracellular)
   Genes: Kvar_1434 or Kvar_4052

29. trans-4-Hydroxy-L-proline:NAD+ 5-oxidoreductase, EC 1.5.1.12, 1.5.1.2
   H(+) + H(+) + NADH(2-) + 1-pyrroline-3-hydroxy-5-carboxylate <-> NAD(+) + trans-4-hydroxy-L-proline zwitterion  (intracellular)
   Genes: Kvar_1434 or Kvar_4052

30. trans-4-Hydroxy-L-proline 2-epimerase, EC 5.1.1.8
   cis-4-hydroxy-D-proline zwitterion <-> trans-4-hydroxy-L-proline zwitterion  (intracellular)
   Genes: Kvar_4458 or MetaCyc_GHXG_4535_MONOMER

31. trans-4-Hydroxy-L-proline:(acceptor) oxidoreductase, EC 1.5.-.-, 1.5.1.12, 1.5.99.8
   H(+) + FADH2 + 1-pyrroline-3-hydroxy-5-carboxylate <-> trans-4-hydroxy-L-proline zwitterion + FAD  (intracellular)
   Genes: Kvar_1434 or Kvar_4052

32. L-Proline:NAD+ 5-oxidoreductase, EC 1.5.1.2, 1.5.99.8
   H(+) + H(+) + NADH(2-) + (S)-1-pyrroline-5-carboxylate <-> L-proline + NAD(+)  (intracellular)
   Genes: Kvar_1434 or Kvar_4052 or Kvar_3338

33. L-1-Pyrroline-3-hydroxy-5-carboxylate:NAD+ oxidoreductase, EC 1.5.1.-, 1.5.1.12
   2 H2O + NAD(+) + 1-pyrroline-3-hydroxy-5-carboxylate <-> H(+) + NADH(2-) + 4-hydroxy-L-glutamate(1-)  (intracellular)
   Genes: Kvar_3338 or MetaCyc_GHXG_3387_MONOMER

34. L-1-Pyrroline-3-hydroxy-5-carboxylate:NADP+ oxidoreductase, EC 1.5.1.12
   2 H2O + NADP(+) + 1-pyrroline-3-hydroxy-5-carboxylate <-> H(+) + 4-hydroxy-L-glutamate(1-) + NADPH  (intracellular)
   Genes: Kvar_3338

35. L-erythro-4-Hydroxyglutamate:NAD+ oxidoreductase, EC 1.5.1.12, 1.5.99.8
   H2O + L-4-hydroxyglutamate semialdehyde + NAD(+) <-> 2 H(+) + NADH(2-) + 4-hydroxy-L-glutamate(1-)  (intracellular)
   Genes: Kvar_3338

36. L-erythro-4-hydroxyglutamate:2-oxoglutarate aminotransferase, EC 2.6.1.1, 2.6.1.23
   2-oxoglutarate + 4-hydroxy-L-glutamate(1-) <-> L-glutamate + D-4-hydroxy-2-oxoglutarate  (intracellular)
   Genes: Kvar_1674 or Kvar_3162 or Kvar_3421 or Kvar_4111

37. D-4-Hydroxy-2-oxoglutarate glyoxylate-lyase, EC 4.1.1.3, 4.1.2.14, 4.1.3.16
   pyruvate + glyoxylate <-> D-4-hydroxy-2-oxoglutarate  (intracellular)
   Genes: Kvar_0461 or Kvar_0462 or Kvar_0463 or Kvar_4357 or Kvar_4358 or Kvar_4359 or Kvar_1744

38. D-Aspartate:2-oxoglutarate aminotransferase, EC 2.6.1.21
   4-hydroxy-L-glutamate(1-) + oxaloacetate <-> D-4-hydroxy-2-oxoglutarate + D-aspartate(1-)  (intracellular)
   Genes: Kvar_1674 or Kvar_3162 or Kvar_3421 or Kvar_4111

39. N2-succinyl-L-ornithine:2-oxoglutarate 5-aminotransferase, EC 2.6.1.81
   N(2)-succinyl-L-ornithinate(1-) + 2-oxoglutarate <-> N-succinyl-L-glutamic 5-semialdehyde(2-) + L-glutamate  (intracellular)
   Genes: Kvar_2866 or Kvar_3093 or MetaCyc_GHXG_357_MONOMER or MetaCyc_GHXG_2913_MONOMER or MetaCyc_GHXG_3140_MONOMER

40. N-succinyl-L-glutamate amidohydrolase, EC 3.5.1.96
   succinate(2-) + L-glutamate <-> N-(3-carboxylatopropanoyl)-L-glutamate(3-) + H2O  (intracellular)
   Genes: Kvar_2862 or Kvar_3089 or MetaCyc_GHXG_2909_MONOMER or MetaCyc_GHXG_3136_MONOMER

41. N-succinyl-L-glutamate 5-semialdehyde:NAD+ oxidoreductase, EC 1.2.1.71
   2 H(+) + NADH(2-) + N-(3-carboxylatopropanoyl)-L-glutamate(3-) <-> N-succinyl-L-glutamic 5-semialdehyde(2-) + H2O + NAD(+)  (intracellular)
   Genes: Kvar_2864 or Kvar_3091 or MetaCyc_GHXG_868_MONOMER or MetaCyc_GHXG_1292_MONOMER or MetaCyc_GHXG_2434_MONOMER or MetaCyc_GHXG_2746_MONOMER or MetaCyc_GHXG_2911_MONOMER or MetaCyc_GHXG_3138_MONOMER or MetaCyc_GHXG_3410_MONOMER or MetaCyc_GHXG_3901_MONOMER or MetaCyc_GHXG_4532_MONOMER or MetaCyc_GHXG_4561_MONOMER

42. L-Glutamate 5-semialdehyde:NAD+ oxidoreductase, EC 1.5.1.12
   H2O + L-glutamic 5-semialdehyde zwitterion + NAD(+) <-> 2 H(+) + NADH(2-) + L-glutamate  (intracellular)
   Genes: Kvar_3338

43. ATP:L-glutamate 5-phosphotransferase, EC 2.7.2.11
   ATP + L-glutamate <-> L-gamma-glutamyl phosphate(2-) + ADP  (intracellular)
   Genes: Kvar_4102 or MetaCyc_GHXG_4168_MONOMER

44. L-glutamate-5-semialdehyde:NADP+ 5-oxidoreductase (phosphorylating), EC 1.2.1.41
   H(+) + L-gamma-glutamyl phosphate(2-) + NADPH <-> L-glutamic 5-semialdehyde zwitterion + NADP(+) + phosphate  (intracellular)
   Genes: Kvar_4103 or MetaCyc_GHXG_4169_MONOMER

45. R03314
   H(+) + H2O + (S)-1-pyrroline-5-carboxylate <-> L-glutamic 5-semialdehyde zwitterion  (intracellular)

46. 4-Aminobutyraldehyde:NAD+ oxidoreductase, EC 1.2.1.3
   H2O + 4-ammoniobutanal + NADP(+) <-> 2 H(+) + 4-aminobutanoate + NADPH  (intracellular)
   Genes: Kvar_1079

47. 4-(Glutamylamino)butanoate amidohydrolase, EC 3.5.1.94
   4-(L-gamma-glutamylamino)butanoate + H2O <-> 4-aminobutanoate + L-glutamate  (intracellular)
   Genes: Kvar_3359 or MetaCyc_GHXG_3408_MONOMER

48. 4-aminobutanal:NAD+ 1-oxidoreductase, EC 1.2.1.-, 1.2.1.19, 1.2.1.3
   H2O + 4-ammoniobutanal + NAD(+) <-> 2 H(+) + NADH(2-) + 4-aminobutanoate  (intracellular)
   Genes: Kvar_2381 or Kvar_1079 or MetaCyc_GHXG_2428_MONOMER

49. N4-Acetylaminobutanal:NAD+ oxidoreductase, EC 1.2.1.3
   2 H(+) + NADH(2-) + 4-acetamidobutanoate <-> 4-acetamidobutanal + H2O + NAD(+)  (intracellular)
   Genes: Kvar_1079 or MetaCyc_GHXG_868_MONOMER or MetaCyc_GHXG_1292_MONOMER or MetaCyc_GHXG_2434_MONOMER or MetaCyc_GHXG_2746_MONOMER or MetaCyc_GHXG_3410_MONOMER or MetaCyc_GHXG_3901_MONOMER or MetaCyc_GHXG_4532_MONOMER or MetaCyc_GHXG_4561_MONOMER or MetaCyc_GHXG_1100_MONOMER

50. glutamate putrescine ligase, EC 6.3.1.11
   H(+) + gamma-L-glutamylputrescinium(1+) + ADP + phosphate <-> putrescine + ATP + L-glutamate  (intracellular)
   Genes: Kvar_3358 or MetaCyc_GHXG_3407_MONOMER

51. putrescine:2-oxoglutarate aminotransferase, EC 2.6.1.29, 2.6.1.82
   putrescine + 2-oxoglutarate <-> 4-ammoniobutanal + L-glutamate  (intracellular)
   Genes: Kvar_0599 or MetaCyc_GHXG_608_MONOMER

52. N2-Acetyl-L-ornithine:L-glutamate N-acetyltransferase, EC 2.3.1.35
   L-ornithinium(1+) + N-acetyl-L-glutamate(2-) <-> N(2)-acetyl-L-ornithine zwitterion + L-glutamate  (intracellular)
   Genes: Kvar_2903 or Kvar_3157 or Kvar_4975

53. N2-Acetyl-L-ornithine amidohydrolase, EC 3.5.1.14, 3.5.1.16
   H2O + N(2)-acetyl-L-ornithine zwitterion <-> L-ornithinium(1+) + acetate  (intracellular)
   Genes: Kvar_2903 or Kvar_3157 or Kvar_4975 or MetaCyc_GHXG_2950_MONOMER or MetaCyc_GHXG_5084_MONOMER

54. Carbamoyl-phosphate:L-ornithine carbamoyltransferase, EC 2.1.3.3
   H(+) + L-citrulline zwitterion + phosphate <-> L-ornithinium(1+) + carbamoyl phosphate(2-)  (intracellular)
   Genes: Kvar_4595 or MetaCyc_GHXG_4677_MONOMER

55. L-Arginine amidinohydrolase, EC 3.5.3.1
   H2O + L-argininium(1+) <-> L-ornithinium(1+) + urea  (intracellular)
   Genes: Kvar_3326 or MetaCyc_GHXG_3374_MONOMER

56. L-ornithine ammonia-lyase (cyclizing; L-proline-forming), EC 4.3.1.12
   L-ornithinium(1+) <-> L-proline + NH4(+)  (intracellular)

57. Creatinine iminohydrolase, EC 3.5.4.1, 3.5.4.21
   H(+) + creatinine + H2O <-> NH4(+) + N-methylhydantoin  (intracellular)
   Genes: Kvar_0350 or Kvar_2241 or Kvar_3736

58. 1-Pyrroline-4-hydroxy-2-carboxylate aminohydrolase (decyclizing), EC 3.5.4.22
   H(+) + 4-hydroxy-1-pyrroline-2-carboxylate + H2O <-> NH4(+) + 2,5-dioxopentanoate  (intracellular)
   Genes: MetaCyc_GHXG_4533_MONOMER

59. L-proline:(acceptor) oxidoreductase, EC 1.5.99.8
   H(+) + AH2 + (S)-1-pyrroline-5-carboxylate <-> L-proline + an oxidized electron acceptor  (intracellular)
   Genes: Kvar_3338 or Kvar_1434 or Kvar_4052

60. Urea:carbon-dioxide ligase (ADP-forming), EC 6.3.4.6
   H(+) + urea-1-carboxylate + ADP + phosphate <-> urea + ATP + bicarbonate  (intracellular)
   Genes: Kvar_2572

61. Creatine amidinohydrolase, EC 3.5.3.3
   H2O + creatine zwitterion <-> urea + sarcosine  (intracellular)
   Genes: MetaCyc_GHXG_2283_MONOMER or MetaCyc_GHXG_3206_MONOMER

62. N-acetyl-L-citrulline amidohydrolase, EC 3.5.1.16, 3.5.1.-
   H2O + N-acetyl-L-citrullinate <-> L-citrulline zwitterion + acetate  (intracellular)
   Genes: Kvar_2903 or Kvar_3157 or Kvar_4975 or MetaCyc_GHXG_2950_MONOMER or MetaCyc_GHXG_5084_MONOMER

63. N-Acetylputrescine acetylhydrolase, EC 3.5.1.62
   putrescine + acetate <-> N-acetylputrescinium + H2O  (intracellular)
   Genes: Kvar_2774

64. L-Citrulline:L-aspartate ligase (AMP-forming), EC 6.3.4.5
   H(+) + diphosphate(3-) + AMP + (N(omega)-L-arginino)succinate(1-) <-> L-citrulline zwitterion + ATP + L-aspartate(1-)  (intracellular)
   Genes: Kvar_0518 or MetaCyc_GHXG_525_MONOMER

65. N-(omega)-Hydroxyarginine,NADPH:oxygen oxidoreductase (nitric-oxide-forming), EC 1.14.13.165, 1.14.13.39
   H(+) + 2 H2O + 2 L-citrulline zwitterion + 2 nitric oxide + NADP(+) <-> 2 H(+) + 2 N(omega)-hydroxyarginine + 2 dioxygen + NADPH  (intracellular)
   Genes: MetaCyc_GHXG_938_MONOMER or MetaCyc_GHXG_5185_MONOMER

66. L-Arginine,NADPH:oxygen oxidoreductase (N-(omega)-hydroxyarginine-forming), EC 1.14.13.165, 1.14.13.39
   H(+) + dioxygen + NADPH + L-argininium(1+) <-> H(+) + N(omega)-hydroxyarginine + H2O + NADP(+)  (intracellular)
   Genes: MetaCyc_GHXG_938_MONOMER or MetaCyc_GHXG_5185_MONOMER

67. L-Arginine,NADPH:oxygen oxidoreductase (nitric-oxide-forming), EC 1.14.13.165, 1.14.13.39
   4 H2O + 2 L-citrulline zwitterion + 2 nitric oxide + 3 NADP(+) <-> H(+) + 4 dioxygen + 3 NADPH + 2 L-argininium(1+)  (intracellular)
   Genes: MetaCyc_GHXG_938_MONOMER or MetaCyc_GHXG_5185_MONOMER

68. 2-(Nomega-L-arginino)succinate arginine-lyase (fumarate-forming), EC 4.3.2.1
   L-argininium(1+) + fumarate(2-) <-> (N(omega)-L-arginino)succinate(1-)  (intracellular)
   Genes: Kvar_4972 or MetaCyc_GHXG_5081_MONOMER

69. succinyl-CoA:L-arginine N2-succinyltransferase, EC 2.3.1.109
   H(+) + CoA + N(2)-(3-carboxylatopropionyl)-L-arginine(1-) <-> L-argininium(1+) + succinyl-CoA(5-)  (intracellular)
   Genes: Kvar_2865 or Kvar_3092

70. ATP:N-acetyl-L-glutamate 5-phosphotransferase, EC 2.7.2.8
   ATP + N-acetyl-L-glutamate(2-) <-> N-acetyl-L-gamma-glutamyl phosphate(3-) + ADP  (intracellular)
   Genes: Kvar_4973 or MetaCyc_GHXG_5082_MONOMER

71. Creatinine amidohydrolase, EC 3.5.2.10
   creatinine + H2O <-> creatine zwitterion  (intracellular)
   Genes: Kvar_2239 or MetaCyc_GHXG_2283_MONOMER

Genes: Kvar_0628, Kvar_0629, Kvar_0630, MetaCyc_GHXG_638_MONOMER, MetaCyc_GHXG_639_MONOMER, MetaCyc_GHXG_640_MONOMER, Kvar_0518, MetaCyc_GHXG_525_MONOMER, Kvar_4972, MetaCyc_GHXG_5081_MONOMER, Kvar_2867, Kvar_4117, Kvar_3104, Kvar_0474, Kvar_0475, Kvar_1674, Kvar_3162, Kvar_3421, Kvar_4111, MetaCyc_GHXG_480_MONOMER, MetaCyc_GHXG_1279_MONOMER, MetaCyc_GHXG_3151_MONOMER, Kvar_5045, Kvar_2698, MetaCyc_GHXG_5154_MONOMER, MetaCyc_GHXG_3735_MONOMER, MetaCyc_GHXG_4422_MONOMER, MetaCyc_GHXG_4423_MONOMER, MetaCyc_GHXG_481_MONOMER, MetaCyc_GHXG_2745_MONOMER, Kvar_3338, MetaCyc_GHXG_3387_MONOMER, Kvar_4255, MetaCyc_GHXG_4329_MONOMER, Kvar_4256, MetaCyc_GHXG_4330_MONOMER, Kvar_4595, MetaCyc_GHXG_4677_MONOMER, Kvar_3326, MetaCyc_GHXG_3374_MONOMER, Kvar_0844, MetaCyc_GHXG_858_MONOMER, Kvar_4973, MetaCyc_GHXG_5082_MONOMER, Kvar_4974, MetaCyc_GHXG_5083_MONOMER, Kvar_0356, MetaCyc_GHXG_357_MONOMER, Kvar_2903, Kvar_3157, Kvar_4975, MetaCyc_GHXG_2950_MONOMER, MetaCyc_GHXG_5084_MONOMER, Kvar_1434, Kvar_4052, MetaCyc_GHXG_1467_MONOMER, MetaCyc_GHXG_4118_MONOMER, Kvar_0461, Kvar_0462, Kvar_0463, Kvar_4357, Kvar_4358, Kvar_4359, Kvar_1744, Kvar_2627, Kvar_3224, MetaCyc_GHXG_2674_MONOMER, MetaCyc_GHXG_3271_MONOMER, MetaCyc_GHXG_2589_MONOMER, Kvar_0707, MetaCyc_GHXG_718_MONOMER, Kvar_0708, MetaCyc_GHXG_719_MONOMER, MetaCyc_GHXG_1116_MONOMER, Kvar_2865, Kvar_3092, Kvar_2863, Kvar_3090, MetaCyc_GHXG_2910_MONOMER, MetaCyc_GHXG_3137_MONOMER, Kvar_2866, Kvar_3093, MetaCyc_GHXG_2913_MONOMER, MetaCyc_GHXG_3140_MONOMER, Kvar_2864, Kvar_3091, MetaCyc_GHXG_868_MONOMER, MetaCyc_GHXG_1292_MONOMER, MetaCyc_GHXG_2434_MONOMER, MetaCyc_GHXG_2746_MONOMER, MetaCyc_GHXG_2911_MONOMER, MetaCyc_GHXG_3138_MONOMER, MetaCyc_GHXG_3410_MONOMER, MetaCyc_GHXG_3901_MONOMER, MetaCyc_GHXG_4532_MONOMER, MetaCyc_GHXG_4561_MONOMER, Kvar_2862, Kvar_3089, MetaCyc_GHXG_2909_MONOMER, MetaCyc_GHXG_3136_MONOMER, Kvar_0684, MetaCyc_GHXG_695_MONOMER, Kvar_4102, MetaCyc_GHXG_4168_MONOMER, Kvar_4103, MetaCyc_GHXG_4169_MONOMER, Kvar_3358, MetaCyc_GHXG_3407_MONOMER, Kvar_3362, Kvar_3838, MetaCyc_GHXG_3411_MONOMER, Kvar_3361, Kvar_3359, MetaCyc_GHXG_3408_MONOMER, Kvar_0599, MetaCyc_GHXG_608_MONOMER, Kvar_2381, Kvar_1079, MetaCyc_GHXG_2428_MONOMER, Kvar_2774, MetaCyc_GHXG_2821_MONOMER, MetaCyc_GHXG_1100_MONOMER, Kvar_2572, Kvar_2573, MetaCyc_GHXG_2620_MONOMER, MetaCyc_GHXG_3706_MONOMER, MetaCyc_GHXG_4181_MONOMER, Kvar_2239, MetaCyc_GHXG_2283_MONOMER, Kvar_4458, MetaCyc_GHXG_4535_MONOMER, Kvar_0350, Kvar_2241, Kvar_3736, MetaCyc_GHXG_3206_MONOMER, MetaCyc_GHXG_4533_MONOMER, MetaCyc_GHXG_938_MONOMER, MetaCyc_GHXG_5185_MONOMER

Subsystem: Arginine and proline metabolism